One subsystem of FSW8-bin-3_model_KBase_model (celawson87/reverseEcology), a genome-scale metabolic model of an organism or community that the file does not name: 6 reactions and 7 genes.
The model file names no subsystems; reactions are grouped by the subsystem or pathway that their identifiers have in BiGG, VMH, KEGG or MetaCyc, so a group may be only a fragment of its pathway.

- 2-Oxoglutarate + L-Tyrosine <=> L-Glutamate + p-hydroxyphenylpyruvate in the cytosol_0. L-Tyrosine:2-oxoglutarate aminotransferase (EC 2.6.1.1, 2.6.1.5, 2.6.1.57), encoded by ((FSW8-bin-3.genome.CDS.2619)) or ((FSW8-bin-3.genome.CDS.2878)).
- Chorismate <=> Isochorismate in the cytosol_0. Chorismate hydroxymutase (EC 5.4.4.2, 5.4.99.6), encoded by ((FSW8-bin-3.genome.CDS.2203)) or ((FSW8-bin-3.genome.CDS.2203)) or ((FSW8-bin-3.genome.CDS.2203)).
- 2-Oxoglutarate + H+ + Isochorismate => CO2 + 2-Succinyl-5-enolpyruvyl-6-hydroxy-3-cyclohexene-1-carboxylate in the cytosol_0. 2 succinyl 5 enolpyruvyl 6 hydroxy 3 cyclohexene 1 carboxylate synthase (EC 2.2.1.9), encoded by FSW8-bin-3.genome.CDS.2204.
- SHCHC => H2O + Succinylbenzoate in the cytosol_0. 1R 6R 6 hydroxy 2 succinylcyclohexa 2 4 diene 1 carboxylate hydrolyase 2 succinylbenzoate forming (EC 4.2.1.113), encoded by FSW8-bin-3.genome.CDS.2205.
- ATP + CoA + Succinylbenzoate => PPi + AMP + H+ + Succinylbenzoyl-CoA in the cytosol_0. O-Succinylbenzoate:CoA ligase (AMP-forming) (EC 6.2.1.26), encoded by FSW8-bin-3.genome.CDS.2207.
- H+ + Succinylbenzoyl-CoA => H2O + 1,4-Dihydroxy-2-naphthoyl-CoA in the cytosol_0. 4 2 carboxyphenyl 4 oxobutanoyl CoA dehydratase cyclizing (EC 4.1.3.36), encoded by FSW8-bin-3.genome.CDS.2206.

Subsystem: Ubiquinone and other terpenoid-quinone biosynthesis